Fatty acid biosynthesis in Mesorhizobium sp. LSHC432A00
Subsystem of 1287303.0 (lanl/friendlyNets), a genome-scale metabolic model of Mesorhizobium sp. LSHC432A00. It holds 35 reactions and 25 genes.
The model file names no subsystems; reactions are grouped by the subsystem or pathway that their identifiers have in BiGG, VMH, KEGG or MetaCyc, so a group may be only a fragment of its pathway.

reaction | equation | compartment | EC | gene rule | PMID
(3R)-3-Hydroxybutanoyl-[acyl-carrier-protein] hydro-lyase | (R)-3-Hydroxyoctanoyl-[acyl-carrier protein] ⇌ (2E)-Octenoyl-[acp] + H2O | cytosol | 2.3.1.85, 2.3.1.86, 4.2.1.58 | ESX37435.1 or ESX39853.1 | -
Octanoyl-[acyl-carrier protein]:malonyl-CoA C-acyltransferase(decarboxylating, oxoacyl- and enoyl-reducing) | NADH + H+ + (2E)-Octenoyl-[acp] → NAD + Octanoyl-ACP | cytosol | 1.3.1.9, 2.3.1.86 | ESX37433.1 or ESX36059.1 | -
Octanoyl-[acyl-carrier protein]:malonyl-[acyl-carrier-protein] C-acyltransferase (decarboxylating) | Octanoyl-ACP + Malonyl-acyl-carrierprotein- → CO2 + 3-oxodecanoyl-acp + ACP | cytosol | 2.3.1.179, 2.3.1.180, 2.3.1.41 | ESX37434.1 or ESX35307.1 or ESX36336.1 or ESX36350.1 or ESX35306.1 | -
(3R)-3-Hydroxydecanoyl-[acyl-carrier-protein]:NADP+ oxidoreductase | (R)-3-Hydroxydecanoyl-[acyl-carrier protein] + NADP ⇌ 3-oxodecanoyl-acp + NADPH + H+ | cytosol | 1.1.1.100, 2.3.1.85, 2.3.1.86 | ESX36334.1 | -
[Acyl-carrier-protein] acetyltransferase | hexadecanoyl-acp + CoA + H+ ⇌ Palmitoyl-CoA + ACP | cytosol | - | ESX36333.1 | -
Malonyl-CoA:[acyl-carrier-protein] S-malonyltransferase | H+ + Malonyl-CoA + ACP ⇌ CoA + Malonyl-acyl-carrierprotein- | cytosol | 2.3.1.39, 2.3.1.85, 2.3.1.86 | ESX36333.1 or ESX39200.1 or ESX36335.1 or ESX35305.1 or ESX37014.1 or ESX38923.1 | -
butyryl-[acyl-carrier protein]:malonyl-[acyl-carrier-protein] C-acyltransferase (decarboxylating) | Butyryl-ACP + Malonyl-acyl-carrierprotein- → 3-Oxohexanoyl-[acp] + CO2 + ACP | cytosol | 2.3.1.179, 2.3.1.180, 2.3.1.41 | ESX37434.1 or ESX35307.1 or ESX36336.1 or ESX36350.1 or ESX35306.1 | -
(3R)-3-Hydroxyhexanoyl-[acyl-carrier-protein]:NADP+ oxidoreductase | D-3-Hydroxyhexanoyl-[acp] + NADP ⇌ NADPH + 3-Oxohexanoyl-[acp] | cytosol | 1.1.1.100, 2.3.1.85, 2.3.1.86 | ESX36334.1 | -
acetyl-CoA:[acyl-carrier-protein] S-acetyltransferase | Acetyl-CoA + ACP ⇌ CoA + Acetyl-ACP | cytosol | 2.3.1.179, 2.3.1.180, 2.3.1.38 | ESX39200.1 or ESX36335.1 or ESX35305.1 or ESX37014.1 or ESX38923.1 | -
Acyl-[acyl-carrier-protein]:malonyl-[acyl-carrier-protein] C-acyltransferase (decarboxylating) | Acetyl-ACP + Malonyl-acyl-carrierprotein- → CO2 + Acetoacetyl-ACP + ACP | cytosol | 2.3.1.179, 2.3.1.180, 2.3.1.41 | ESX37434.1 or ESX35307.1 or ESX36336.1 or ESX36350.1 or ESX35306.1 | -
(3R)-3-Hydroxybutanoyl-[acyl-carrier protein]:NADP+ oxidoreductase | NADP + (R)-3-Hydroxybutanoyl-[acyl-carrier protein] ⇌ NADPH + Acetoacetyl-ACP | cytosol | 1.1.1.100, 2.3.1.85, 2.3.1.86 | ESX36334.1 | -
hexanoyl-[acyl-carrier protein]:malonyl-[acyl-carrier-protein] C-acyltransferase (decarboxylating) | Hexanoyl-ACP + H+ + Malonyl-acyl-carrierprotein- → 3-oxooctanoyl-acp + CO2 + ACP | cytosol | 2.3.1.179, 2.3.1.180, 2.3.1.41 | ESX37434.1 or ESX35307.1 or ESX36336.1 or ESX36350.1 or ESX35306.1 | -
(3R)-3-Hydroxyoctanoyl-[acyl-carrier-protein]:NADP+ oxidoreductase | NADP + (R)-3-Hydroxyoctanoyl-[acyl-carrier protein] ⇌ NADPH + H+ + 3-oxooctanoyl-acp | cytosol | 1.1.1.100, 2.3.1.85, 2.3.1.86 | ESX36334.1 | -
FabH | Acetyl-CoA + Malonyl-acyl-carrierprotein- → Acetoacetyl-ACP + CoA + CO2 | cytosol | 2.3.1.180 | ESX33356.1 | -
Decanoyl-[acyl-carrier protein]:malonyl-[acyl-carrier-protein] C-acyltransferase (decarboxylating) | Decanoyl-ACP + Malonyl-acyl-carrierprotein- → 3-oxododecanoyl-acp + CO2 + ACP | cytosol | 2.3.1.179, 2.3.1.180, 2.3.1.41 | ESX37434.1 or ESX35307.1 or ESX36336.1 or ESX36350.1 or ESX35306.1 | -
(3R)-3-Hydroxydodecanoyl-[acyl-carrier-protein]:NADP+ oxidoreductase | D-3-Hydroxydodecanoyl-[acp] + NADP ⇌ NADPH + 3-oxododecanoyl-acp | cytosol | 1.1.1.100, 2.3.1.85, 2.3.1.86 | ESX36334.1 | -
dodecanoyl-[acyl-carrier-protein]:malonyl-[acyl-carrier-protein] C-acyltransferase (decarboxylating) | Dodecanoyl-ACP + Malonyl-acyl-carrierprotein- → 3-oxotetradecanoyl-acp + CO2 + ACP | cytosol | 2.3.1.179, 2.3.1.180, 2.3.1.41 | ESX37434.1 or ESX35307.1 or ESX36336.1 or ESX36350.1 or ESX35306.1 | -
(3R)-3-Hydroxytetradecanoyl-[acyl-carrier-protein]:NADP+ oxidoreductase | NADP + HMA ⇌ NADPH + 3-oxotetradecanoyl-acp | cytosol | 1.1.1.100, 2.3.1.85, 2.3.1.86 | ESX36334.1 | -
Tetradecanoyl-[acyl-carrier protein]:malonyl-[acyl-carrier-protein] C-acyltransferase (decarboxylating) | Myristoyl-ACP + Malonyl-acyl-carrierprotein- → CO2 + 3-oxohexadecanoyl-acp + ACP | cytosol | 2.3.1.179, 2.3.1.180, 2.3.1.41 | ESX37434.1 or ESX35307.1 or ESX36336.1 or ESX36350.1 or ESX35306.1 | -
(3R)-3-Hydroxypalmitoyl-[acyl-carrier-protein]:NADP+ oxidoreductase | R-3-hydroxypalmitoyl-acyl-carrierprotein- + NADP ⇌ 3-oxohexadecanoyl-acp + NADPH | cytosol | 1.1.1.100, 2.3.1.85, 2.3.1.86 | ESX36334.1 | -
(3R)-3-Hydroxybutanoyl-[acyl-carrier-protein] hydro-lyase | (R)-3-Hydroxybutanoyl-[acyl-carrier protein] ⇌ But-2-enoyl-[acyl-carrier protein] + H2O | cytosol | 4.2.1.58 | ESX39853.1 or ESX37435.1 | -
Butyryl-[acyl-carrier protein]:malonyl-CoA C-acyltransferase(decarboxylating, oxoacyl- and enoyl-reducing) | NADH + 2 H+ + But-2-enoyl-[acyl-carrier protein] → NAD + Butyryl-ACP | cytosol | 1.3.1.9, 2.3.1.86 | ESX37433.1 or ESX36059.1 | -
(3R)-3-Hydroxypalmitoyl-[acyl-carrier-protein] hydro-lyase | HMA ⇌ (2E)-Tetradecenoyl-[acp] + H2O | cytosol | 2.3.1.85, 2.3.1.86, 4.2.1.59 | ESX37435.1 | -
Tetradecanoyl-[acyl-carrier protein]:malonyl-CoA C-acyltransferase(decarboxylating, oxoacyl- and enoyl-reducing) | NADH + 2 H+ + (2E)-Tetradecenoyl-[acp] → NAD + Myristoyl-ACP | cytosol | 1.3.1.9, 2.3.1.86 | ESX37433.1 or ESX36059.1 | -
(3R)-3-Hydroxybutanoyl-[acyl-carrier-protein] hydro-lyase | D-3-Hydroxyhexanoyl-[acp] ⇌ (2E)-Hexenoyl-[acp] + H2O | cytosol | 2.3.1.85, 2.3.1.86, 4.2.1.58 | ESX39853.1 or ESX37435.1 | -
Hexanoyl-[acyl-carrier protein]:malonyl-CoA C-acyltransferase(decarboxylating, oxoacyl- and enoyl-reducing) | NADH + H+ + (2E)-Hexenoyl-[acp] → NAD + Hexanoyl-ACP | cytosol | 1.3.1.9, 2.3.1.86 | ESX37433.1 or ESX36059.1 | -
Palmitate:CoA ligase (AMP-forming) | ATP + CoA + Palmitate → PPi + AMP + H+ + Palmitoyl-CoA | cytosol | 6.2.1.3 | ESX37642.1 or ESX37364.1 or ESX39199.1 or ESX38922.1 or ESX38663.1 | -
(3R)-3-Hydroxybutanoyl-[acyl-carrier-protein] hydro-lyase | D-3-Hydroxydodecanoyl-[acp] ⇌ H2O + (2E)-Dodecenoyl-[acp] | cytosol | 2.3.1.85, 2.3.1.86, 4.2.1.58 | ESX39853.1 or ESX37435.1 | -
Dodecanoyl-[acyl-carrier protein]:malonyl-CoA C-acyltransferase(decarboxylating, oxoacyl- and enoyl-reducing) | (2E)-Dodecenoyl-[acp] + NADH + 2 H+ → Dodecanoyl-ACP + NAD | cytosol | 1.3.1.9, 2.3.1.86 | ESX37433.1 or ESX36059.1 | -
Acetyl-CoA:carbon-dioxide ligase (ADP-forming) | ATP + Acetyl-CoA + H2CO3 → ADP + Phosphate + H+ + Malonyl-CoA | cytosol | 6.4.1.2 | ESX32992.1 or ESX32992.1 or ESX36934.1 or ESX39781.1 | -
(3R)-3-Hydroxypalmitoyl-[acyl-carrier-protein] hydro-lyase | R-3-hydroxypalmitoyl-acyl-carrierprotein- ⇌ H2O + (2E)-Hexadecenoyl-[acp] | cytosol | 2.3.1.85, 2.3.1.86, 4.2.1.61 | ESX39853.1 or ESX37435.1 | -
Hexadecanoyl-[acyl-carrier protein]:malonyl-CoA C-acyltransferase(decarboxylating, oxoacyl- and enoyl-reducing) | (2E)-Hexadecenoyl-[acp] + NADH + H+ → NAD + hexadecanoyl-acp | cytosol | 1.3.1.9, 2.3.1.86 | ESX37433.1 or ESX36059.1 | -
(3R)-3-Hydroxybutanoyl-[acyl-carrier-protein] hydro-lyase | (R)-3-Hydroxydecanoyl-[acyl-carrier protein] ⇌ H2O + H+ + (2E)-Decenoyl-[acp] | cytosol | 2.3.1.85, 2.3.1.86, 4.2.1.58 | ESX37435.1 | -
Decanoyl-[acyl-carrier protein]:malonyl-CoA C-acyltransferase(decarboxylating, oxoacyl- and enoyl-reducing) | (2E)-Decenoyl-[acp] + NADH + 2 H+ → NAD + Decanoyl-ACP | cytosol | 1.3.1.9, 2.3.1.86 | ESX37433.1 or ESX36059.1 | -
decenoyl-[acyl-carrier-protein] delta2-trans-delta3-cis-isomerase | (2E)-Decenoyl-[acp] ⇌ cis-3-Decenoyl-[acyl-carrier protein] | cytosol | 5.3.3.14 | ESX37435.1 or ESX37435.1 | -